Pathway: Cationic antimicrobial peptide (CAMP) resistance - Chlamydia trachomatis L2b/8200/07
KEGG pathway ctlq01503
Organism: Chlamydia trachomatis L2b/8200/07 (Prokaryotes > Bacteria > Chlamydiota > Chlamydia)
Projected from a reference pathway through KEGG orthologs, so not all of it need apply to this organism.
Class: Human Diseases > Drug resistance: antimicrobial

[Interactions and regulation (reference wiring, genes placed by orthology)]
* L2B8200_00557 [lpxA] activates KDO2-lipid A.

[Genes]
* L2B8200_00273: N-acetylmuramoyl-l-alanine amidase I [K01448; EC 3.5.1.28]
* L2B8200_00876: serine endoprotease [K04771; EC 3.4.21.107]
* L2B8200_00557: UDP-N-acetylglucosamine acyltransferase [K00677; EC 2.3.1.129]
